Microbial metabolism in diverse environments - Cupriavidus necator N-1 (part 3 of 4)
KEGG pathway cnc01120
Organism: Cupriavidus necator N-1 (Prokaryotes > Bacteria > Betaproteobacteria > Cupriavidus)
Projected from a reference pathway through KEGG orthologs, so not all of it need apply to this organism.

## Further reactions
D-Lysine <=> 6-Amino-2-oxohexanoate. D-Lysine + 2-Oxo acid <=> 6-Amino-2-oxohexanoate + D-Amino acid (R02851, EC 2.6.1.21). Catalysed by D-alanine transaminase: dat (CNE_1c24060).
Delta1-Piperideine-2-carboxylate <=> L-Pipecolate. L-Pipecolate + NAD+ <=> Delta1-Piperideine-2-carboxylate + NADH + H+ (R02201, EC 1.5.1.1). Catalysed by 1-piperideine-2-carboxylate/1-pyrroline-2-carboxylate reductase [NAD(P)H]: CNE_1c36230.
L-Serine <=> O-Acetyl-L-serine. L-Serine + Acetyl-CoA <=> O-Acetyl-L-serine + CoA (R00586, EC 2.3.1.30). Catalysed by serine O-acetyltransferase: cysE (CNE_1c12210).
Hydrogen sulfide + O-Acetyl-L-serine <=> Acetate + L-Cysteine. O-Acetyl-L-serine + Hydrogen sulfide <=> L-Cysteine + Acetate (R00897, EC 2.5.1.47). Catalysed by cysteine synthase: cysK (CNE_1c18810), CNE_1c25280, cysK (CNE_2c23430).
L-Serine <=> 5,10-Methylenetetrahydromethanopterin. L-Serine + 5,6,7,8-Tetrahydromethanopterin <=> 5,10-Methylenetetrahydromethanopterin + Glycine + H2O (R09099, EC 2.1.2.1). Catalysed by glycine hydroxymethyltransferase: glyA.
2-Phospho-D-glycerate <=> 3-Phospho-D-glycerate (R01518, EC 5.4.2.11). Catalysed by 2,3-bisphosphoglycerate-dependent phosphoglycerate mutase: gpmA (CNE_1c03480); 2,3-bisphosphoglycerate-dependent phosphoglycerate mutase: pgaM (CNE_1c05150).
6-Phospho-D-gluconate <=> 6-Phospho-2-dehydro-D-gluconate. 6-Phospho-D-gluconate + NAD+ <=> 6-Phospho-2-dehydro-D-gluconate + NADH + H+ (R02032, EC 1.1.1.43). Catalysed by phosphogluconate 2-dehydrogenase: kguD (CNE_2c17540).
6-Phospho-D-gluconate <=> 6-Phospho-2-dehydro-D-gluconate. 6-Phospho-D-gluconate + NADP+ <=> 6-Phospho-2-dehydro-D-gluconate + NADPH + H+ (R02034, EC 1.1.1.43). Catalysed by phosphogluconate 2-dehydrogenase: kguD.
alpha-D-Glucose 6-phosphate <=> beta-D-Fructose 6-phosphate (R02740, EC 5.3.1.9). Catalysed by glucose-6-phosphate isomerase: pgi1, pgi3, pgi.
Toluate <=> cis-1,2-Dihydroxy-4-methylcyclohexa-3,5-diene-1-carboxylate. Toluate + Oxygen + NADPH + H+ <=> cis-1,2-Dihydroxy-4-methylcyclohexa-3,5-diene-1-carboxylate + NADP+ (R05291, EC 1.14.12.-). Catalysed by benzoate/toluate 1,2-dioxygenase subunit alpha: benA; benzoate/toluate 1,2-dioxygenase subunit beta: benB; benzoate/toluate 1,2-dioxygenase reductase component: mmoC, benC.
cis-1,2-Dihydroxy-4-methylcyclohexa-3,5-diene-1-carboxylate <=> 4-Methylcatechol. cis-1,2-Dihydroxy-4-methylcyclohexa-3,5-diene-1-carboxylate + NADP+ <=> 4-Methylcatechol + CO2 + NADPH + H+ (R05293, EC 1.3.1.67). Catalysed by dihydroxycyclohexadiene carboxylate dehydrogenase: benD.
Homogentisate <=> 4-Maleylacetoacetate. Homogentisate + Oxygen <=> 4-Maleylacetoacetate (R02519, EC 1.13.11.5). Catalysed by homogentisate 1,2-dioxygenase: hmgA (CNE_2c16640), CNE_BB2p00950.
4-Maleylacetoacetate <=> 4-Fumarylacetoacetate (R03181, EC 5.2.1.2). Catalysed by maleylacetoacetate isomerase: maiA1 (CNE_1c03790), maiA (CNE_2c08330).
Benzene-1,2,4-triol <=> 2-Maleylacetate. Benzene-1,2,4-triol + Oxygen <=> 2-Maleylacetate (R03891, EC 1.13.11.37). Catalysed by hydroxyquinol 1,2-dioxygenase: catA (CNE_2c17420), tcpC (CNE_BB1p03460), pcpA (CNE_BB1p12870), chqB (CNE_BB2p00100).
Benzene-1,2,4-triol <=> 3-Hydroxy-cis,cis-muconate. Benzene-1,2,4-triol + Oxygen <=> 3-Hydroxy-cis,cis-muconate (R04061, EC 1.13.11.37). Catalysed by hydroxyquinol 1,2-dioxygenase: catA, tcpC, pcpA, chqB.
2,5-Dihydroxybenzoate <=> Maleylpyruvate. 2,5-Dihydroxybenzoate + Oxygen <=> Maleylpyruvate (R02656, EC 1.13.11.4). Catalysed by gentisate 1,2-dioxygenase: CNE_2c08310, CNE_2c20800, CNE_BB2p00870, nagI (CNE_BB2p02190).
3-Fumarylpyruvate <=> Fumarate + Pyruvate. 3-Fumarylpyruvate + H2O <=> Fumarate + Pyruvate (R01085, EC 3.7.1.20). Catalysed by fumarylpyruvate hydrolase: CNE_1c03780, CNE_2c08320, CNE_BB2p00710.
4-Hydroxybenzoate <=> Phenol. 4-Hydroxybenzoate <=> Phenol + CO2 (R01238, EC 4.1.1.61). Catalysed by flavin prenyltransferase: ubiX (CNE_1c32810).
3,4-Dihydroxybenzoate <=> 3-Carboxy-cis,cis-muconate. 3,4-Dihydroxybenzoate + Oxygen <=> 3-Carboxy-cis,cis-muconate (R01631, EC 1.13.11.3). Catalysed by protocatechuate 3,4-dioxygenase, alpha subunit: pcaG (CNE_2c22580); protocatechuate 3,4-dioxygenase, beta subunit: pcaH (CNE_2c22590).
Formate <=> CO2. Formate + NAD+ <=> H+ + CO2 + NADH (R00519, EC 1.17.1.9). Catalysed by formate dehydrogenase: fdh (CNE_2c09190); formate dehydrogenase major subunit: fdsA (CNE_1c06490), fdhA (CNE_1c28860), fdwA (CNE_2c16760); formate dehydrogenase iron-sulfur subunit: fdsB (CNE_1c06480), fdhB (CNE_1c28850), fdoH (CNE_2c14350); formate dehydrogenase subunit delta: fdsD (CNE_1c06510); formate dehydrogenase subunit gamma: fdsG (CNE_1c06470), fdhC (CNE_1c28830), fdoI (CNE_2c14360); formate dehydrogenase beta subunit: fdwB (CNE_2c16770).
4-Hydroxybenzoate <=> 3,4-Dihydroxybenzoate. 4-Hydroxybenzoate + Oxygen + NADPH + H+ <=> 3,4-Dihydroxybenzoate + NADP+ + H2O (R01298, EC 1.14.13.2). Catalysed by p-hydroxybenzoate 3-monooxygenase: pobA (CNE_2c22540), pobA (CNE_BB1p04760).
Benzoyl-CoA <=> 2,3-Epoxy-2,3-dihydrobenzoyl-CoA. Benzoyl-CoA + NADPH + H+ + Oxygen <=> 2,3-Epoxy-2,3-dihydrobenzoyl-CoA + NADP+ + H2O (R09555, EC 1.14.13.208). Catalysed by benzoyl-CoA 2,3-epoxidase subunit A: boxA (CNE_1c14360), boxA (CNE_2c18730), boxA (CNE_BB1p04280); benzoyl-CoA 2,3-epoxidase subunit B: boxB (CNE_1c14370), boxB (CNE_2c18740).
4-Hydroxybenzoate <=> 4-Hydroxybenzoyl-CoA. 4-Hydroxybenzoyl-CoA + H2O <=> 4-Hydroxybenzoate + CoA (R01301, EC 3.1.2.23). Catalysed by 4-hydroxybenzoyl-CoA thioesterase: CNE_1c23650, CNE_2c20780.
Benzoate <=> Benzoyl-CoA. ATP + Benzoate + CoA <=> AMP + Diphosphate + Benzoyl-CoA (R01422, EC 6.2.1.25). Catalysed by benzoate-CoA ligase: bclA (CNE_1c14400), bclA (CNE_2c18780).
2,3-Dihydroxybenzoate <=> Catechol. 2,3-Dihydroxybenzoate <=> Catechol + CO2 (R00821, EC 4.1.1.46). Catalysed by 2,3-dihydroxybenzoate decarboxylase: CNE_2c07580.
2,3-Dihydroxybenzoate <=> 3-Carboxy-2-hydroxymuconate semialdehyde. 2,3-Dihydroxybenzoate + Oxygen <=> 3-Carboxy-2-hydroxymuconate semialdehyde (R01507, EC 1.13.11.14). Catalysed by 2,3-dihydroxy-p-cumate/2,3-dihydroxybenzoate 3,4-dioxygenase: CNE_BB1p12030, CNE_BB1p13310.
3-Hydroxybenzoate <=> 2,5-Dihydroxybenzoate. 3-Hydroxybenzoate + Oxygen + NADH + H+ <=> 2,5-Dihydroxybenzoate + NAD+ + H2O (R02589, EC 1.14.13.24). Catalysed by 3-hydroxybenzoate 6-monooxygenase: mhbM (CNE_2c08340), xlnD (CNE_BB2p00890).
Benzoate <=> (1R,6S)-1,6-Dihydroxycyclohexa-2,4-diene-1-carboxylate. Benzoate + NADPH + H+ + Oxygen <=> (1R,6S)-1,6-Dihydroxycyclohexa-2,4-diene-1-carboxylate + NADP+ (R05622, EC 1.14.12.10). Catalysed by benzoate/toluate 1,2-dioxygenase subunit alpha: benA; benzoate/toluate 1,2-dioxygenase subunit beta: benB; benzoate/toluate 1,2-dioxygenase reductase component: mmoC, benC.
2,3-Dihydroxytoluene <=> 2-Hydroxy-6-keto-2,4-heptadienoate. 2,3-Dihydroxytoluene + Oxygen <=> 2-Hydroxy-6-keto-2,4-heptadienoate (R04089, EC 1.13.11.2). Catalysed by catechol 2,3-dioxygenase: dmpB, CNE_BB2p02130.
S-(Hydroxymethyl)glutathione <=> S-Formylglutathione. S-(Hydroxymethyl)glutathione + NAD+ <=> S-Formylglutathione + NADH + H+ (R06983, EC 1.1.1.284). Catalysed by S-(hydroxymethyl)glutathione dehydrogenase / alcohol dehydrogenase: flhA (CNE_1c00190), flhA2 (CNE_2c11700), flhA (CNE_BB1p12270).
S-Formylglutathione <=> Formate. S-Formylglutathione + H2O <=> Formate + Glutathione (R00527, EC 3.1.2.12). Catalysed by S-formylglutathione hydrolase: fghA (CNE_1c00130), fghA (CNE_2c11690), fghA (CNE_BB1p12260).
Toluene <=> o-Cresol. Toluene + Oxygen + NADH + H+ <=> o-Cresol + NAD+ + H2O (R03560, EC 1.14.13.243). Catalysed by phenol/toluene 2-monooxygenase (NADH) P3/A3: poxD; phenol/toluene 2-monooxygenase (NADH) P1/A1: poxB; phenol/toluene 2-monooxygenase (NADH) P2/A2: poxC; phenol/toluene 2-monooxygenase (NADH) P4/A4: poxE; phenol/toluene 2-monooxygenase (NADH) P5/A5: poxF; phenol/toluene 2-monooxygenase (NADH) P0/A0: poxA.
o-Cresol <=> 2,3-Dihydroxytoluene. o-Cresol + Oxygen + NADH + H+ <=> 2,3-Dihydroxytoluene + NAD+ + H2O (R03608, EC 1.14.13.243). Catalysed by phenol/toluene 2-monooxygenase (NADH) P3/A3: poxD; phenol/toluene 2-monooxygenase (NADH) P1/A1: poxB; phenol/toluene 2-monooxygenase (NADH) P2/A2: poxC; phenol/toluene 2-monooxygenase (NADH) P4/A4: poxE; phenol/toluene 2-monooxygenase (NADH) P5/A5: poxF; phenol/toluene 2-monooxygenase (NADH) P0/A0: poxA.
Toluene <=> 3-Cresol. Toluene + Oxygen + NADPH + H+ <=> 3-Cresol + NADP+ + H2O (R03562, EC 1.14.13.-). Catalysed by toluene monooxygenase system protein A: tmoA; toluene monooxygenase system protein B: tmoB; toluene monooxygenase system ferredoxin subunit: tbcC; toluene monooxygenase system protein D: tmoD; toluene monooxygenase system protein E: tmoE; toluene monooxygenase electron transfer component: tmoF.
3-Hydroxybenzaldehyde <=> 3-Hydroxybenzoate. 3-Hydroxybenzaldehyde + NAD+ + H2O <=> 3-Hydroxybenzoate + NADH + H+ (R07667, EC 1.2.1.28). Catalysed by benzaldehyde dehydrogenase (NAD): doxF.
Toluene <=> 4-Cresol. Toluene + NADH + H+ + Oxygen <=> 4-Cresol + NAD+ + H2O (R05666, EC 1.14.13.236). Catalysed by toluene monooxygenase system protein A: tmoA; toluene monooxygenase system protein B: tmoB; toluene monooxygenase system ferredoxin subunit: tbcC; toluene monooxygenase system protein D: tmoD; toluene monooxygenase system protein E: tmoE; toluene monooxygenase electron transfer component: tmoF.
4-Hydroxybenzaldehyde <=> 4-Hydroxybenzoate. 4-Hydroxybenzaldehyde + NAD+ + H2O <=> 4-Hydroxybenzoate + NADH + H+ (R01293, EC 1.2.1.28). Catalysed by benzaldehyde dehydrogenase (NAD): doxF.
D-Gluconic acid <=> 6-Phospho-D-gluconate. ATP + D-Gluconic acid <=> ADP + 6-Phospho-D-gluconate (R01737, EC 2.7.1.12). Catalysed by gluconokinase: gntK (CNE_1c11250).
D-Gluconic acid <=> 2-Keto-D-gluconic acid. D-Gluconic acid + NADP+ <=> 2-Keto-D-gluconic acid + NADPH + H+ (R01739, EC 1.1.1.215). Catalysed by glyoxylate/hydroxypyruvate/2-ketogluconate reductase: gyaR2.
2-Dehydro-3-deoxy-D-gluconate <=> (4S)-4,6-Dihydroxy-2,5-dioxohexanoate. 2-Dehydro-3-deoxy-D-gluconate + NAD+ <=> (4S)-4,6-Dihydroxy-2,5-dioxohexanoate + NADH + H+ (R01542, EC 1.1.1.127). Catalysed by 2-dehydro-3-deoxy-D-gluconate 5-dehydrogenase: gno1 (CNE_BB1p02280).
L-Aspartate 4-semialdehyde <=> (2S,4S)-4-Hydroxy-2,3,4,5-tetrahydrodipicolinate. L-Aspartate 4-semialdehyde + Pyruvate <=> (2S,4S)-4-Hydroxy-2,3,4,5-tetrahydrodipicolinate + H2O (R10147, EC 4.3.3.7). Catalysed by 4-hydroxy-tetrahydrodipicolinate synthase: dapA1 (CNE_1c11520), dapA2 (CNE_1c31600), dapA2 (CNE_2c08460), dapA3 (CNE_2c17860).
2-Oxohept-3-enedioate <=> 2,4-Dihydroxyhept-2-enedioate. 2-Oxohept-3-enedioate + H2O <=> 2,4-Dihydroxyhept-2-enedioate (R04132, EC 4.2.1.-). Catalysed by 2-oxo-hept-3-ene-1,7-dioate hydratase: hpcG (CNE_BB1p12710).
Pimeloyl-CoA <=> 6-Carboxyhex-2-enoyl-CoA. Pimeloyl-CoA + NAD+ <=> 6-Carboxyhex-2-enoyl-CoA + NADH + H+ (R05311, EC 1.3.1.62). Catalysed by pimeloyl-CoA dehydrogenase large subunit: acdA1 (CNE_1c10100), mmgC3 (CNE_2c06240); pimeloyl-CoA dehydrogenase small subunit: bcd2 (CNE_2c06230), bcd3 (CNE_2c06990).
3-Hydroxypimeloyl-CoA <=> 3-Oxopimeloyl-CoA. 3-Hydroxypimeloyl-CoA + NAD+ <=> 3-Oxopimeloyl-CoA + NADH + H+ (R05305, EC 1.1.1.35). Catalysed by 3-hydroxyacyl-CoA dehydrogenase / enoyl-CoA hydratase / 3-hydroxybutyryl-CoA epimerase: fadJ2, fadJ3; 3-hydroxyacyl-CoA dehydrogenase: fadN, fadB1, fadJ1.
3-Oxopimeloyl-CoA <=> Glutaryl-CoA. 3-Oxopimeloyl-CoA + CoA <=> Glutaryl-CoA + Acetyl-CoA (R05586, EC 2.3.1.16). Catalysed by acetyl-CoA acyltransferase: fadA1, fadA3, CNE_BB1p04050.
Xanthine <=> Urate. Xanthine + NAD+ + H2O <=> Urate + NADH + H+ (R02103, EC 1.17.1.4). Catalysed by xanthine dehydrogenase YagR molybdenum-binding subunit: yagR (CNE_2c10370); xanthine dehydrogenase YagS FAD-binding subunit: yagS (CNE_2c10380); xanthine dehydrogenase small subunit: xdhA (CNE_1c09600); xanthine dehydrogenase large subunit: xdhB (CNE_1c09590); xanthine dehydrogenase YagT iron-sulfur-binding subunit: yagT (CNE_2c10390).
5-Hydroxyisourate <=> 5-Hydroxy-2-oxo-4-ureido-2,5-dihydro-1H-imidazole-5-carboxylate. 5-Hydroxyisourate + H2O <=> 5-Hydroxy-2-oxo-4-ureido-2,5-dihydro-1H-imidazole-5-carboxylate (R06601, EC 3.5.2.17). Catalysed by 5-hydroxyisourate hydrolase: CNE_1c09520, CNE_2c09480, CNE_2c09490.
(S)-Allantoin <=> Allantoate. (S)-Allantoin + H2O <=> Allantoate (R02425, EC 3.5.2.5). Catalysed by allantoinase: CNE_1c09490, CNE_2c23860.
Urea <=> HCO3- + Ammonia. Urea + 2 H2O <=> HCO3- + 2 Ammonia (R13420, EC 3.5.1.5). Catalysed by urease subunit alpha: ureC (CNE_1c10270); urease subunit beta: ureB (CNE_1c10260); urease subunit gamma: ureA (CNE_1c10240).
Ammonia <=> L-Glutamine. ATP + L-Glutamate + Ammonia <=> ADP + Orthophosphate + L-Glutamine (R00253, EC 6.3.1.2). Catalysed by glutamine synthetase: glnA (CNE_2c05650).
Allantoate <=> (S)-Ureidoglycine. Allantoate + H2O <=> (S)-Ureidoglycine + Ammonia + CO2 (R02423, EC 3.5.3.9). Catalysed by allantoate deiminase: amaB1 (CNE_1c14920), amaB3 (CNE_1c35380).
(S)-Allantoin <=> (R)(-)-Allantoin (R03925, EC 5.1.99.3). Catalysed by allantoin racemase: hyuE1 (CNE_1c00640), hyuE2 (CNE_1c30290), hyuR (CNE_2c23850).
Urate <=> 5-Hydroxyisourate. Urate + NADH + H+ + Oxygen <=> 5-Hydroxyisourate + NAD+ + H2O (R09514, EC 1.14.13.113). Catalysed by FAD-dependent urate hydroxylase: trkA1 (CNE_1c16120), CNE_2c00190.
Acrylic acid <=> Propenoyl-CoA. Acetyl-CoA + Acrylic acid <=> Acetate + Propenoyl-CoA (R05509, EC 2.8.3.12). Catalysed by glutaconate CoA-transferase, subunit B: CNE_2c06030.
Acrylic acid <=> Acrylamide. Acrylic acid + Ammonia <=> Acrylamide + H2O (R05551, EC 3.5.1.4). Catalysed by amidase: gatA2 (CNE_1c15050), CNE_1c16790, amiD (CNE_1c17770), bam (CNE_1c33050), nylA (CNE_2c03660), gatA2 (CNE_2c11330), bam (CNE_2c18300), CNE_2c22730, gatA (CNE_BB2p03530).
Sulfate <=> Adenylyl sulfate. ADP + Sulfate <=> Orthophosphate + Adenylyl sulfate (R00530, EC 2.7.7.5). Catalysed by sulfate adenylyltransferase (ADP) / ATP adenylyltransferase: CNE_1c16830.
Sulfite <=> Sulfate. Sulfite + H2O + 2 Ferricytochrome c <=> Sulfate + 2 Ferrocytochrome c + 2 H+ (R00528, EC 1.8.2.1). Catalysed by sulfite dehydrogenase (cytochrome) subunit A: CNE_2c08180.
O-Succinyl-L-homoserine + Hydrogen sulfide <=> L-Homocysteine + Succinate (R01288, EC 2.5.1.-). Catalysed by O-succinylhomoserine sulfhydrylase: metZ (CNE_1c24880).
3-Oxoadipate <=> 2-Maleylacetate. 3-Oxoadipate + NAD+ <=> 2-Maleylacetate + NADH + H+ (R02988, EC 1.3.1.32). Catalysed by maleylacetate reductase: CNE_BB1p02790, CNE_BB1p03060, tftE1 (CNE_BB1p03480), tftE2 (CNE_BB1p12890), tftE (CNE_BB2p00140).
3-Oxoadipate <=> 2-Maleylacetate. 3-Oxoadipate + NADP+ <=> 2-Maleylacetate + NADPH + H+ (R02989, EC 1.3.1.32). Catalysed by maleylacetate reductase: CNE_BB1p02790, CNE_BB1p03060, tftE1, tftE2, tftE.
3-Oxoadipate <=> 3-Oxoadipyl-CoA. Succinyl-CoA + 3-Oxoadipate <=> Succinate + 3-Oxoadipyl-CoA (R02990, EC 2.8.3.6). Catalysed by 3-oxoadipate CoA-transferase, alpha subunit: pcaI (CNE_2c01830), catI (CNE_BB1p02750); 3-oxoadipate CoA-transferase, beta subunit: pcaJ (CNE_2c01840), catJ (CNE_BB1p02740).
Methanethiol <=> Hydrogen sulfide. Methanethiol + Oxygen + H2O <=> Hydrogen sulfide + Formaldehyde + Hydrogen peroxide (R01851, EC 1.8.3.4). Catalysed by methanethiol oxidase: CNE_2c09540.
Anthranilate <=> Anthraniloyl-CoA. ATP + Anthranilate + CoA <=> AMP + Diphosphate + Anthraniloyl-CoA (R00982, EC 6.2.1.32). Catalysed by 2-aminobenzoate-CoA ligase: abmG (CNE_1c23660).
Anthraniloyl-CoA <=> 2-Amino-5-oxocyclohex-1-enecarbonyl-CoA. Anthraniloyl-CoA + Oxygen + 2 NADH + 2 H+ <=> 2-Amino-5-oxocyclohex-1-enecarbonyl-CoA + H2O + 2 NAD+ (R03998, EC 1.14.13.40). Catalysed by anthraniloyl-CoA monooxygenase: abmA (CNE_1c23700), namA2 (CNE_2c20790).
Anthraniloyl-CoA <=> 2-Amino-5-oxocyclohex-1-enecarbonyl-CoA. Anthraniloyl-CoA + Oxygen + 2 NADPH + 2 H+ <=> 2-Amino-5-oxocyclohex-1-enecarbonyl-CoA + H2O + 2 NADP+ (R03999, EC 1.14.13.40). Catalysed by anthraniloyl-CoA monooxygenase: abmA, namA2.
Thiosulfate <=> Sulfite. Thiosulfate + Cyanide ion <=> Sulfite + Thiocyanate (R01931, EC 2.8.1.1). Catalysed by thiosulfate/3-mercaptopyruvate sulfurtransferase: sseA (CNE_1c26340).
Parapyruvate <=> Pyruvate. Parapyruvate <=> 2 Pyruvate (R00008, EC 4.1.3.17). Catalysed by 4-hydroxy-4-methyl-2-oxoglutarate aldolase: menG1 (CNE_2c03920), CNE_BB1p01400, proA (CNE_BB1p09170), menG1 (CNE_BB1p09540), menG5 (CNE_BB1p10290).
D-Glucose 1-phosphate <=> UDP-glucose. UTP + D-Glucose 1-phosphate <=> Diphosphate + UDP-glucose (R00289, EC 2.7.7.9). Catalysed by UTP--glucose-1-phosphate uridylyltransferase: gtaB (CNE_1c26490), gtaB (CNE_2c13890).
UDP-glucose <=> UDP-glucuronate. UDP-glucose + H2O + 2 NAD+ <=> UDP-glucuronate + 2 NADH + 2 H+ (R00286, EC 1.1.1.22). Catalysed by UDPglucose 6-dehydrogenase: ugd (CNE_1c08150).
4-Carboxy-4-hydroxy-2-oxoadipate <=> Pyruvate + Oxaloacetate. 4-Carboxy-4-hydroxy-2-oxoadipate <=> Oxaloacetate + Pyruvate (R00350, EC 4.1.3.17). Catalysed by 4-hydroxy-4-methyl-2-oxoglutarate aldolase: menG1, CNE_BB1p01400, proA, menG5.
O-Phospho-L-serine <=> L-Serine. O-Phospho-L-serine + H2O <=> L-Serine + Orthophosphate (R00582, EC 3.1.3.3). Catalysed by phosphoserine phosphatase: serB1 (CNE_1c14780).
(R)-Lactate <=> Pyruvate. (R)-Lactate + NAD+ <=> Pyruvate + NADH + H+ (R00704, EC 1.1.1.28). Catalysed by D-lactate dehydrogenase (quinone): ldhA (CNE_BB1p01520).
Ethanol <=> Acetaldehyde. Ethanol + NADP+ <=> Acetaldehyde + NADPH + H+ (R00746, EC 1.1.1.2). Catalysed by alcohol dehydrogenase (NADP+): CNE_BB1p05630.
Ethanol <=> Acetaldehyde. Ethanol + NAD+ <=> Acetaldehyde + NADH + H+ (R00754, EC 1.1.1.1). Catalysed by alcohol dehydrogenase: CNE_1c17820; S-(hydroxymethyl)glutathione dehydrogenase / alcohol dehydrogenase: flhA, flhA2; alcohol dehydrogenase, propanol-preferring: adhA (CNE_2c13630); alcohol dehydrogenase: mdh2 (CNE_2c13570); alcohol / (R,R)-butanediol / aldehyde dehydrogenase: adhA.
D-Fructose 1-phosphate <=> Glycerone phosphate. D-Fructose 1-phosphate <=> Glycerone phosphate + D-Glyceraldehyde (R02568, EC 4.1.2.13). Catalysed by fructose-bisphosphate aldolase, class I: fbaB; fructose-bisphosphate aldolase, class II: fbaB, cbbA.
D-Glucono-1,5-lactone <=> D-Gluconic acid. D-Glucono-1,5-lactone + H2O <=> D-Gluconic acid (R01519, EC 3.1.1.17). Catalysed by gluconolactonase: gnl (CNE_2c03890).
beta-D-Glucose <=> beta-D-Glucose 6-phosphate. ATP + beta-D-Glucose <=> ADP + beta-D-Glucose 6-phosphate (R01600, EC 2.7.1.2). Catalysed by glucokinase: glk (CNE_2c24740).
alpha-D-Glucose <=> alpha-D-Glucose 6-phosphate. ATP + alpha-D-Glucose <=> ADP + alpha-D-Glucose 6-phosphate (R01786, EC 2.7.1.2). Catalysed by glucokinase: glk.
D-Glucose 1-phosphate <=> alpha-D-Glucose 6-phosphate (R00959, EC 5.4.2.2). Catalysed by phosphomannomutase / phosphoglucomutase: manB (CNE_1c28230).
Butanal <=> Butanoyl-CoA. Butanal + CoA + NAD+ <=> Butanoyl-CoA + NADH + H+ (R01172, EC 1.2.1.10, 1.2.1.87). Catalysed by acetaldehyde dehydrogenase: CNE_1c17870, mhpF, mhpF1, mhpF2; acetaldehyde/propanal dehydrogenase: CNE_2c05410.
Butanoyl-CoA <=> Crotonoyl-CoA. Butanoyl-CoA + FAD <=> FADH2 + Crotonoyl-CoA (R01175, EC 1.3.8.1). Catalysed by butyryl-CoA dehydrogenase: bcd1 (CNE_1c01630).
Benzoyl phosphate <=> Benzoate. Benzoyl phosphate + H2O <=> Benzoate + Orthophosphate (R01421, EC 3.6.1.7). Catalysed by acylphosphatase: acyP (CNE_1c32620).
Cholesterol <=> Cholest-4-en-3-one. Cholesterol + Oxygen <=> Cholest-4-en-3-one + Hydrogen peroxide (R01459, EC 1.1.3.6). Catalysed by cholesterol oxidase: betA2 (CNE_1c16780).
Pyridoxamine <=> Pyridoxal. Pyridoxamine + H2O + Oxygen <=> Pyridoxal + Ammonia + Hydrogen peroxide (R01710, EC 1.4.3.5). Catalysed by pyridoxamine 5'-phosphate oxidase: pdxH (CNE_1c26920).
Pyridoxine <=> Pyridoxal. Pyridoxine + Oxygen <=> Pyridoxal + Hydrogen peroxide (R01711, EC 1.4.3.5). Catalysed by pyridoxamine 5'-phosphate oxidase: pdxH.
L-Homoserine <=> O-Phospho-L-homoserine. ATP + L-Homoserine <=> ADP + O-Phospho-L-homoserine (R01771, EC 2.7.1.39). Catalysed by homoserine kinase type II: thrB (CNE_1c26410).
O-Phospho-L-homoserine <=> L-Threonine. O-Phospho-L-homoserine + H2O <=> L-Threonine + Orthophosphate (R01466, EC 4.2.3.1). Catalysed by threonine synthase: thrC (CNE_1c21700).
L-Threonine <=> Glycine. L-Threonine <=> Glycine + Acetaldehyde (R00751, EC 4.1.2.48). Catalysed by threonine aldolase: ltaE (CNE_1c26520).
L-Homoserine <=> L-Aspartate 4-semialdehyde. L-Homoserine + NAD+ <=> L-Aspartate 4-semialdehyde + NADH + H+ (R01773, EC 1.1.1.3). Catalysed by homoserine dehydrogenase: thrA (CNE_1c21710).
L-Homoserine <=> L-Aspartate 4-semialdehyde. L-Homoserine + NADP+ <=> L-Aspartate 4-semialdehyde + NADPH + H+ (R01775, EC 1.1.1.3). Catalysed by homoserine dehydrogenase: thrA.
L-Homoserine <=> O-Succinyl-L-homoserine. Succinyl-CoA + L-Homoserine <=> CoA + O-Succinyl-L-homoserine (R01777, EC 2.3.1.46). Catalysed by homoserine O-acetyltransferase/O-succinyltransferase: metX (CNE_1c02010).
Testosterone <=> Androstenedione. Testosterone + NAD+ <=> Androstenedione + NADH + H+ (R01836, EC 1.1.1.51). Catalysed by 3(or 17)beta-hydroxysteroid dehydrogenase: CNE_2c05880, CNE_2c05960, CNE_BB1p04020.
Androstenedione <=> Androsta-1,4-diene-3,17-dione. Androstenedione + Acceptor <=> Androsta-1,4-diene-3,17-dione + Reduced acceptor (R09884, EC 1.3.99.4). Catalysed by 3-oxosteroid 1-dehydrogenase: kstD (CNE_2c05840), ksdD1 (CNE_BB1p03860), kstD (CNE_BB1p04140).
Androsta-1,4-diene-3,17-dione <=> 9alpha-Hydroxyandrosta-1,4-diene-3,17-dione. Androsta-1,4-diene-3,17-dione + 2 Reduced ferredoxin + 2 H+ + Oxygen <=> 9alpha-Hydroxyandrosta-1,4-diene-3,17-dione + 2 Oxidized ferredoxin + H2O (R09860, EC 1.14.15.30). Catalysed by 3-ketosteroid 9alpha-monooxygenase subunit A: kshA (CNE_2c06190), kshA (CNE_BB1p00120); 3-ketosteroid 9alpha-monooxygenase subunit B: CNE_2c05890.
3-Hydroxy-9,10-secoandrosta-1,3,5(10)-triene-9,17-dione <=> 3,4-Dihydroxy-9,10-secoandrosta-1,3,5(10)-triene-9,17-dione. 3-Hydroxy-9,10-secoandrosta-1,3,5(10)-triene-9,17-dione + Reduced FMN + Oxygen <=> 3,4-Dihydroxy-9,10-secoandrosta-1,3,5(10)-triene-9,17-dione + FMN + H2O (R09819, EC 1.14.14.12). Catalysed by 3-hydroxy-9,10-secoandrosta-1,3,5(10)-triene-9,17-dione monooxygenase: hsaA (CNE_2c05830).
3,4-Dihydroxy-9,10-secoandrosta-1,3,5(10)-triene-9,17-dione <=> 3-Hydroxy-5,9,17-trioxo-4,5:9,10-disecoandrosta-1(10),2-dien-4-oate. 3,4-Dihydroxy-9,10-secoandrosta-1,3,5(10)-triene-9,17-dione + Oxygen <=> 3-Hydroxy-5,9,17-trioxo-4,5:9,10-disecoandrosta-1(10),2-dien-4-oate (R04597, EC 1.13.11.25). Catalysed by 3,4-dihydroxy-9,10-secoandrosta-1,3,5(10)-triene-9,17-dione 4,5-dioxygenase: bphC (CNE_2c06010).
Links 3-Hydroxy-5,9,17-trioxo-4,5:9,10-disecoandrosta-1(10),2-dien-4-oate and 3-[(3aS,4S,7aS)-7a-Methyl-1,5-dioxo-octahydro-1H-inden-4-yl]propanoate. 3-Hydroxy-5,9,17-trioxo-4,5:9,10-disecoandrosta-1(10),2-dien-4-oate + H2O <=> 3-[(3aS,4S,7aS)-7a-Methyl-1,5-dioxo-octahydro-1H-inden-4-yl]propanoate + (2Z,4Z)-2-Hydroxyhexa-2,4-dienoate (R09883, EC 3.7.1.17). Catalysed by 4,5:9,10-diseco-3-hydroxy-5,9,17-trioxoandrosta-1(10),2-diene-4-oate hydrolase: fabG2 (CNE_2c05450).
3-[(3aS,4S,7aS)-7a-Methyl-1,5-dioxo-octahydro-1H-inden-4-yl]propanoate <=> 3-[(3aS,4S,7aS)-7a-Methyl-1,5-dioxo-octahydro-1H-inden-4-yl]propanoyl-CoA. ATP + 3-[(3aS,4S,7aS)-7a-Methyl-1,5-dioxo-octahydro-1H-inden-4-yl]propanoate + CoA <=> AMP + Diphosphate + 3-[(3aS,4S,7aS)-7a-Methyl-1,5-dioxo-octahydro-1H-inden-4-yl]propanoyl-CoA (R10769, EC 6.2.1.41). Catalysed by HIP---CoA ligase: yngI (CNE_2c05910), CNE_BB1p00170.
3-[(3aS,4S,7aS)-7a-Methyl-1,5-dioxo-octahydro-1H-inden-4-yl]propanoyl-CoA <=> 3-[(3aS,4S,5R,7aS)-5-Hydroxy-7a-methyl-1-oxooctahydro-1H-inden-4-yl]propanoyl-CoA (R13475, EC 1.1.-.-). Catalysed by hydroxylacyl dehydrogenase: fabG3 (CNE_2c06130).
Testosterone <=> Androstenedione. Testosterone + NADP+ <=> Androstenedione + NADPH + H+ (R01838, EC 1.1.1.51). Catalysed by 3(or 17)beta-hydroxysteroid dehydrogenase: CNE_2c05880, CNE_2c05960, CNE_BB1p04020.
(S)-Lactate <=> Pyruvate. (S)-Lactate + NAD+ <=> Pyruvate + NADH + H+ (R00703, EC 1.1.1.27). Catalysed by L-lactate dehydrogenase: ldh1 (CNE_1c06530), ldh2 (CNE_1c20740).
L-Rhamnonate <=> 2-Dehydro-3-deoxy-L-rhamnonate. L-Rhamnonate <=> 2-Dehydro-3-deoxy-L-rhamnonate + H2O (R03774, EC 4.2.1.90). Catalysed by L-rhamnonate dehydratase: rhmD (CNE_BB1p11650).
2-Dehydro-3-deoxy-L-rhamnonate <=> 2,4-Diketo-3-deoxy-L-fuconate. 2-Dehydro-3-deoxy-L-rhamnonate + NAD+ <=> 2,4-Diketo-3-deoxy-L-fuconate + NADH + H+ (R11339, EC 1.1.1.401). Catalysed by 2-dehydro-3-deoxy-L-rhamnonate dehydrogenase (NAD+): fabG7 (CNE_2c10320), fabG16 (CNE_BB1p11630).
2,4-Diketo-3-deoxy-L-fuconate <=> (S)-Lactate. 2,4-Diketo-3-deoxy-L-fuconate + H2O <=> (S)-Lactate + Pyruvate (R10691, EC 3.7.1.26). Catalysed by 2,4-didehydro-3-deoxy-L-rhamnonate hydrolase: CNE_1c00700, CNE_BB1p11620, CNE_BB2p02200.
epsilon-Caprolactone <=> 6-Hydroxyhexanoic acid. epsilon-Caprolactone + H2O <=> 6-Hydroxyhexanoic acid (R03751, EC 3.1.1.17). Catalysed by gluconolactonase: gnl.
4-Hydroxyphenylacetate <=> 3,4-Dihydroxyphenylacetate. 4-Hydroxyphenylacetate + Oxygen + NADH + H+ <=> 3,4-Dihydroxyphenylacetate + NAD+ + H2O (R02698, EC 1.14.14.9). Catalysed by 4-hydroxyphenylacetate 3-monooxygenase: hpaH (CNE_2c04450).
N-Succinyl-LL-2,6-diaminoheptanedioate <=> LL-2,6-Diaminoheptanedioate. N-Succinyl-LL-2,6-diaminoheptanedioate + H2O <=> Succinate + LL-2,6-Diaminoheptanedioate (R02734, EC 3.5.1.18). Catalysed by succinyl-diaminopimelate desuccinylase: dapE (CNE_1c20070), argE2 (CNE_BB1p06400).
LL-2,6-Diaminoheptanedioate <=> meso-2,6-Diaminoheptanedioate (R02735, EC 5.1.1.7). Catalysed by diaminopimelate epimerase: dapF (CNE_1c02130).
meso-2,6-Diaminoheptanedioate <=> L-Lysine. meso-2,6-Diaminoheptanedioate <=> L-Lysine + CO2 (R00451, EC 4.1.1.20). Catalysed by diaminopimelate decarboxylase: lysA (CNE_1c33840).
Vanillate <=> 3,4-Dihydroxybenzoate. Vanillate + Oxygen + NADH + H+ <=> 3,4-Dihydroxybenzoate + NAD+ + H2O + Formaldehyde (R05274, EC 1.14.13.82). Catalysed by vanillate monooxygenase ferredoxin subunit: vanB1 (CNE_BB1p08720), vanB2 (CNE_BB1p12290).
2-Carboxy-2,5-dihydro-5-oxofuran-2-acetate <=> 3-Carboxy-cis,cis-muconate (R03307, EC 5.5.1.2). Catalysed by 3-carboxy-cis,cis-muconate cycloisomerase: CNE_2c04050, pcaB2 (CNE_2c16010), pcaB3 (CNE_2c22570).
2-Carboxy-2,5-dihydro-5-oxofuran-2-acetate <=> 2-Oxo-2,3-dihydrofuran-5-acetate. 2-Carboxy-2,5-dihydro-5-oxofuran-2-acetate <=> 2-Oxo-2,3-dihydrofuran-5-acetate + CO2 (R03470, EC 4.1.1.44). Catalysed by 4-carboxymuconolactone decarboxylase: pcaC (CNE_1c05570), clcD1 (CNE_BB1p06120); 3-oxoadipate enol-lactonase / 4-carboxymuconolactone decarboxylase: pcaCD.
Geranoyl-CoA <=> 3-(4-Methylpent-3-en-1-yl)pent-2-enedioyl-CoA. ATP + Geranoyl-CoA + HCO3- <=> ADP + Orthophosphate + 3-(4-Methylpent-3-en-1-yl)pent-2-enedioyl-CoA (R03494, EC 6.4.1.5). Catalysed by geranyl-CoA carboxylase alpha subunit: accA4 (CNE_1c27010); geranyl-CoA carboxylase beta subunit: pccB (CNE_1c27040).
3-(4-Methylpent-3-en-1-yl)pent-2-enedioyl-CoA <=> 3-Hydroxy-3-(4-methylpent-3-en-1-yl)glutaryl-CoA. 3-Hydroxy-3-(4-methylpent-3-en-1-yl)glutaryl-CoA <=> 3-(4-Methylpent-3-en-1-yl)pent-2-enedioyl-CoA + H2O (R03493, EC 4.2.1.57). Catalysed by isohexenylglutaconyl-CoA hydratase: CNE_1c27020.
3-Hydroxy-3-(4-methylpent-3-en-1-yl)glutaryl-CoA <=> 7-Methyl-3-oxo-6-octenoyl-CoA. 3-Hydroxy-3-(4-methylpent-3-en-1-yl)glutaryl-CoA <=> 7-Methyl-3-oxo-6-octenoyl-CoA + Acetate (R08090, EC 4.1.3.4). Catalysed by hydroxymethylglutaryl-CoA lyase: mvaB1 (CNE_1c01770), mvaB2 (CNE_1c19450), hmgL (CNE_1c22950), yngG (CNE_2c05590), hmgL (CNE_2c23930), mvaB (CNE_BB2p00520).
7-Methyl-3-oxo-6-octenoyl-CoA <=> 5-Methylhex-4-enoyl-CoA + Acetyl-CoA. 7-Methyl-3-oxo-6-octenoyl-CoA + CoA <=> 5-Methylhex-4-enoyl-CoA + Acetyl-CoA (R08091, EC 2.3.1.16). Catalysed by acetyl-CoA acyltransferase: fadA1, fadA3, CNE_BB1p04050.
(2E)-5-Methylhexa-2,4-dienoyl-CoA <=> 3-Hydroxy-5-methylhex-4-enoyl-CoA. (2E)-5-Methylhexa-2,4-dienoyl-CoA + H2O <=> 3-Hydroxy-5-methylhex-4-enoyl-CoA (R08093, EC 4.2.1.17). Catalysed by enoyl-CoA hydratase: fadB2; 3-hydroxyacyl-CoA dehydrogenase / enoyl-CoA hydratase / 3-hydroxybutyryl-CoA epimerase: fadJ2, fadJ3.
3-Hydroxy-5-methylhex-4-enoyl-CoA <=> 5-Methyl-3-oxo-4-hexenoyl-CoA. 3-Hydroxy-5-methylhex-4-enoyl-CoA + NAD+ <=> 5-Methyl-3-oxo-4-hexenoyl-CoA + NADH + H+ (R08094, EC 1.1.1.35). Catalysed by 3-hydroxyacyl-CoA dehydrogenase / enoyl-CoA hydratase / 3-hydroxybutyryl-CoA epimerase: fadJ2, fadJ3.
5-Methyl-3-oxo-4-hexenoyl-CoA <=> 3-Methylcrotonyl-CoA. 5-Methyl-3-oxo-4-hexenoyl-CoA + CoA <=> 3-Methylcrotonyl-CoA + Acetyl-CoA (R08095, EC 2.3.1.16). Catalysed by acetyl-CoA acyltransferase: fadA1, fadA3, CNE_BB1p04050.
(S)-4-Hydroxymandelate <=> 4-Hydroxyphenylglyoxylate. (S)-4-Hydroxymandelate + Acceptor <=> 4-Hydroxyphenylglyoxylate + Reduced acceptor (R04160, EC 1.1.99.31). Catalysed by (S)-mandelate dehydrogenase: mdlB (CNE_2c17870), lldA (CNE_BB1p09340).
4-Hydroxyphenylglyoxylate <=> 4-Hydroxybenzaldehyde. 4-Hydroxyphenylglyoxylate <=> 4-Hydroxybenzaldehyde + CO2 (R02672, EC 4.1.1.7). Catalysed by benzoylformate decarboxylase: mdlC (CNE_1c10570).
Chloranil <=> Tetrachlorohydroquinone. Tetrachlorohydroquinone + NAD+ <=> Chloranil + NADH + H+ (R11585, EC 1.1.1.404). Catalysed by tetrachlorobenzoquinone reductase: pobB (CNE_2c06820).
2-Chloromaleylacetate <=> 2-Maleylacetate. 2-Chloromaleylacetate + NADH <=> 2-Maleylacetate + NAD+ + Cl- (R05355, EC 1.3.1.32). Catalysed by maleylacetate reductase: CNE_BB1p02790, CNE_BB1p03060, tftE1, tftE2, tftE.
2-Aminoethylphosphonate <=> Phosphonoacetaldehyde. 2-Aminoethylphosphonate + Pyruvate <=> Phosphonoacetaldehyde + L-Alanine (R04152, EC 2.6.1.37). Catalysed by 2-aminoethylphosphonate-pyruvate transaminase: phnW (CNE_2c19160).
